One subsystem of filtered-Reactions.tbl (DriesClose/Validation-PaRMMoSaHN), a genome-scale metabolic model of an organism or community that the file does not name: 3 reactions and 2 genes.

reaction | equation | compartment | EC | gene rule | PMID
ATP:D-fructose 6-phosphotransferase | ATP + D-Fructose → H+ + ADP + D-fructose-6-phosphate | cytosol | 2.7.1.4 | EABAIN_03525 or EABAIN_07665 | -
ATP:D-fructose 6-phosphotransferase | ATP + D-Fructose → H+ + ADP + 6-O-phosphonato-beta-D-fructofuranose | cytosol | 2.7.1.4 | EABAIN_03525 or EABAIN_07665 | -
ATP:D-fructose 6-phosphotransferase | ATP + FRUCTOSE → H+ + ADP + 6-O-phosphonato-beta-D-fructofuranose | cytosol | 2.7.1.4 | EABAIN_03525 or EABAIN_07665 | -

Subsystem: sucrose degradation VII (sucrose 3-dehydrogenase)